Reactions with no subsystem in Saccharomyces cerevisiae S288C (part 126 of 132)
Subsystem of modelSCE_BGL (edkerk/pcSecYeastSpecies), a genome-scale metabolic model of Saccharomyces cerevisiae S288C. It holds 21256 reactions and 874 genes.

20964. r_YDR394W_peptide_translation
   1718 H2O + 859 ATP + 859 GTP + 32 Ala-tRNA(Ala) + 30 Arg-tRNA(Arg) + 17 Asn-tRNA(Asn) + 31 Asp-tRNA(Asp) + 18 Gln-tRNA(Gln) + 33 Glu-tRNA(Glu) + 22 Gly-tRNA(Gly) + 4 His-tRNA(His) + 29 Ile-tRNA(Ile) + 46 Leu-tRNA(Leu) + 26 Lys-tRNA(Lys) + 12 Met-tRNA(Met) + 12 Phe-tRNA(Phe) + 19 Pro-tRNA(Pro) + 30 Ser-tRNA(Ser) + 21 Thr-tRNA(Thr) + 12 Tyr-tRNA(Tyr) + 35 Val-tRNA(Val) => 1718 H+ + 1718 phosphate + 859 ADP + 859 GDP + 32 tRNA(Ala) + 30 tRNA(Arg) + 17 tRNA(Asn) + 31 tRNA(Asp) + 18 tRNA(Gln) + 33 tRNA(Glu) + 22 tRNA(Gly) + 4 tRNA(His) + 29 tRNA(Ile) + 46 tRNA(Leu) + 26 tRNA(Lys) + 12 tRNA(Met) + 12 tRNA(Phe) + 19 tRNA(Pro) + 30 tRNA(Ser) + 21 tRNA(Thr) + 12 tRNA(Tyr) + 35 tRNA(Val) + YDR394W_peptide  (cytoplasm)

20965. r_YDR412W_peptide_translation
   946 H2O + 473 ATP + 473 GTP + 11 Ala-tRNA(Ala) + 19 Arg-tRNA(Arg) + 16 Asn-tRNA(Asn) + 19 Asp-tRNA(Asp) + 14 Gln-tRNA(Gln) + 27 Glu-tRNA(Glu) + 7 Gly-tRNA(Gly) + 3 His-tRNA(His) + 10 Ile-tRNA(Ile) + 18 Leu-tRNA(Leu) + 36 Lys-tRNA(Lys) + 3 Met-tRNA(Met) + 9 Phe-tRNA(Phe) + 3 Pro-tRNA(Pro) + 10 Ser-tRNA(Ser) + 14 Thr-tRNA(Thr) + Trp-tRNA(Trp) + 6 Tyr-tRNA(Tyr) + 10 Val-tRNA(Val) => 946 H+ + 946 phosphate + 473 ADP + 473 GDP + 11 tRNA(Ala) + 19 tRNA(Arg) + 16 tRNA(Asn) + 19 tRNA(Asp) + 14 tRNA(Gln) + 27 tRNA(Glu) + 7 tRNA(Gly) + 3 tRNA(His) + 10 tRNA(Ile) + 18 tRNA(Leu) + 36 tRNA(Lys) + 3 tRNA(Met) + 9 tRNA(Phe) + 3 tRNA(Pro) + 10 tRNA(Ser) + 14 tRNA(Thr) + tRNA(Trp) + 6 tRNA(Tyr) + 10 tRNA(Val) + YDR412W_peptide  (cytoplasm)

20966. r_YDR418W_peptide_translation
   666 H2O + 333 ATP + 333 GTP + 16 Ala-tRNA(Ala) + 8 Arg-tRNA(Arg) + 7 Asn-tRNA(Asn) + 8 Asp-tRNA(Asp) + Cys-tRNA(Cys) + 6 Gln-tRNA(Gln) + 12 Glu-tRNA(Glu) + 13 Gly-tRNA(Gly) + 2 His-tRNA(His) + 15 Ile-tRNA(Ile) + 11 Leu-tRNA(Leu) + 18 Lys-tRNA(Lys) + 3 Met-tRNA(Met) + 4 Phe-tRNA(Phe) + 11 Pro-tRNA(Pro) + 10 Ser-tRNA(Ser) + 6 Thr-tRNA(Thr) + 2 Tyr-tRNA(Tyr) + 13 Val-tRNA(Val) => 666 H+ + 666 phosphate + 333 ADP + 333 GDP + 16 tRNA(Ala) + 8 tRNA(Arg) + 7 tRNA(Asn) + 8 tRNA(Asp) + tRNA(Cys) + 6 tRNA(Gln) + 12 tRNA(Glu) + 13 tRNA(Gly) + 2 tRNA(His) + 15 tRNA(Ile) + 11 tRNA(Leu) + 18 tRNA(Lys) + 3 tRNA(Met) + 4 tRNA(Phe) + 11 tRNA(Pro) + 10 tRNA(Ser) + 6 tRNA(Thr) + 2 tRNA(Tyr) + 13 tRNA(Val) + YDR418W_peptide  (cytoplasm)

20967. r_YDR427W_peptide_translation
   1578 H2O + 789 ATP + 789 GTP + 14 Ala-tRNA(Ala) + 14 Arg-tRNA(Arg) + 19 Asn-tRNA(Asn) + 35 Asp-tRNA(Asp) + Cys-tRNA(Cys) + 18 Gln-tRNA(Gln) + 23 Glu-tRNA(Glu) + 11 Gly-tRNA(Gly) + 8 His-tRNA(His) + 28 Ile-tRNA(Ile) + 57 Leu-tRNA(Leu) + 35 Lys-tRNA(Lys) + 9 Met-tRNA(Met) + 23 Phe-tRNA(Phe) + 9 Pro-tRNA(Pro) + 35 Ser-tRNA(Ser) + 19 Thr-tRNA(Thr) + 5 Trp-tRNA(Trp) + 14 Tyr-tRNA(Tyr) + 17 Val-tRNA(Val) => 1578 H+ + 1578 phosphate + 789 ADP + 789 GDP + 14 tRNA(Ala) + 14 tRNA(Arg) + 19 tRNA(Asn) + 35 tRNA(Asp) + tRNA(Cys) + 18 tRNA(Gln) + 23 tRNA(Glu) + 11 tRNA(Gly) + 8 tRNA(His) + 28 tRNA(Ile) + 57 tRNA(Leu) + 35 tRNA(Lys) + 9 tRNA(Met) + 23 tRNA(Phe) + 9 tRNA(Pro) + 35 tRNA(Ser) + 19 tRNA(Thr) + 5 tRNA(Trp) + 14 tRNA(Tyr) + 17 tRNA(Val) + YDR427W_peptide  (cytoplasm)

20968. r_YDR447C_peptide_translation
   550 H2O + 275 ATP + 275 GTP + 6 Ala-tRNA(Ala) + 17 Arg-tRNA(Arg) + 7 Asn-tRNA(Asn) + 7 Asp-tRNA(Asp) + Cys-tRNA(Cys) + 7 Gln-tRNA(Gln) + 7 Glu-tRNA(Glu) + 6 Gly-tRNA(Gly) + His-tRNA(His) + 7 Ile-tRNA(Ile) + 15 Leu-tRNA(Leu) + 14 Lys-tRNA(Lys) + 3 Met-tRNA(Met) + 2 Phe-tRNA(Phe) + 4 Pro-tRNA(Pro) + 10 Ser-tRNA(Ser) + 8 Thr-tRNA(Thr) + 5 Tyr-tRNA(Tyr) + 10 Val-tRNA(Val) => 550 H+ + 550 phosphate + 275 ADP + 275 GDP + 6 tRNA(Ala) + 17 tRNA(Arg) + 7 tRNA(Asn) + 7 tRNA(Asp) + tRNA(Cys) + 7 tRNA(Gln) + 7 tRNA(Glu) + 6 tRNA(Gly) + tRNA(His) + 7 tRNA(Ile) + 15 tRNA(Leu) + 14 tRNA(Lys) + 3 tRNA(Met) + 2 tRNA(Phe) + 4 tRNA(Pro) + 10 tRNA(Ser) + 8 tRNA(Thr) + 5 tRNA(Tyr) + 10 tRNA(Val) + YDR447C_peptide  (cytoplasm)

20969. r_YDR449C_peptide_translation
   1766 H2O + 883 ATP + 883 GTP + 14 Ala-tRNA(Ala) + 22 Arg-tRNA(Arg) + 36 Asn-tRNA(Asn) + 30 Asp-tRNA(Asp) + 5 Cys-tRNA(Cys) + 18 Gln-tRNA(Gln) + 28 Glu-tRNA(Glu) + 12 Gly-tRNA(Gly) + 8 His-tRNA(His) + 33 Ile-tRNA(Ile) + 51 Leu-tRNA(Leu) + 47 Lys-tRNA(Lys) + 15 Met-tRNA(Met) + 16 Phe-tRNA(Phe) + 12 Pro-tRNA(Pro) + 28 Ser-tRNA(Ser) + 15 Thr-tRNA(Thr) + 5 Trp-tRNA(Trp) + 29 Tyr-tRNA(Tyr) + 17 Val-tRNA(Val) => 1766 H+ + 1766 phosphate + 883 ADP + 883 GDP + 14 tRNA(Ala) + 22 tRNA(Arg) + 36 tRNA(Asn) + 30 tRNA(Asp) + 5 tRNA(Cys) + 18 tRNA(Gln) + 28 tRNA(Glu) + 12 tRNA(Gly) + 8 tRNA(His) + 33 tRNA(Ile) + 51 tRNA(Leu) + 47 tRNA(Lys) + 15 tRNA(Met) + 16 tRNA(Phe) + 12 tRNA(Pro) + 28 tRNA(Ser) + 15 tRNA(Thr) + 5 tRNA(Trp) + 29 tRNA(Tyr) + 17 tRNA(Val) + YDR449C_peptide  (cytoplasm)

20970. r_YDR450W_peptide_translation
   590 H2O + 295 ATP + 295 GTP + 7 Ala-tRNA(Ala) + 16 Arg-tRNA(Arg) + 9 Asn-tRNA(Asn) + 8 Asp-tRNA(Asp) + Cys-tRNA(Cys) + 8 Gln-tRNA(Gln) + 7 Glu-tRNA(Glu) + 10 Gly-tRNA(Gly) + 7 His-tRNA(His) + 10 Ile-tRNA(Ile) + 15 Leu-tRNA(Leu) + 11 Lys-tRNA(Lys) + 3 Met-tRNA(Met) + 3 Phe-tRNA(Phe) + 2 Pro-tRNA(Pro) + 4 Ser-tRNA(Ser) + 10 Thr-tRNA(Thr) + 2 Trp-tRNA(Trp) + 4 Tyr-tRNA(Tyr) + 10 Val-tRNA(Val) => 590 H+ + 590 phosphate + 295 ADP + 295 GDP + 7 tRNA(Ala) + 16 tRNA(Arg) + 9 tRNA(Asn) + 8 tRNA(Asp) + tRNA(Cys) + 8 tRNA(Gln) + 7 tRNA(Glu) + 10 tRNA(Gly) + 7 tRNA(His) + 10 tRNA(Ile) + 15 tRNA(Leu) + 11 tRNA(Lys) + 3 tRNA(Met) + 3 tRNA(Phe) + 2 tRNA(Pro) + 4 tRNA(Ser) + 10 tRNA(Thr) + 2 tRNA(Trp) + 4 tRNA(Tyr) + 10 tRNA(Val) + YDR450W_peptide  (cytoplasm)

20971. r_YDR471W_peptide_translation
   550 H2O + 275 ATP + 275 GTP + 12 Ala-tRNA(Ala) + 8 Arg-tRNA(Arg) + 3 Asn-tRNA(Asn) + 2 Asp-tRNA(Asp) + 4 Gln-tRNA(Gln) + 9 Glu-tRNA(Glu) + 8 Gly-tRNA(Gly) + 6 His-tRNA(His) + 4 Ile-tRNA(Ile) + 6 Leu-tRNA(Leu) + 23 Lys-tRNA(Lys) + 2 Met-tRNA(Met) + 9 Phe-tRNA(Phe) + 6 Pro-tRNA(Pro) + 7 Ser-tRNA(Ser) + 6 Thr-tRNA(Thr) + Trp-tRNA(Trp) + 4 Tyr-tRNA(Tyr) + 17 Val-tRNA(Val) => 550 H+ + 550 phosphate + 275 ADP + 275 GDP + 12 tRNA(Ala) + 8 tRNA(Arg) + 3 tRNA(Asn) + 2 tRNA(Asp) + 4 tRNA(Gln) + 9 tRNA(Glu) + 8 tRNA(Gly) + 6 tRNA(His) + 4 tRNA(Ile) + 6 tRNA(Leu) + 23 tRNA(Lys) + 2 tRNA(Met) + 9 tRNA(Phe) + 6 tRNA(Pro) + 7 tRNA(Ser) + 6 tRNA(Thr) + tRNA(Trp) + 4 tRNA(Tyr) + 17 tRNA(Val) + YDR471W_peptide  (cytoplasm)

20972. r_YDR496C_peptide_translation
   2630 H2O + 1315 ATP + 1315 GTP + 35 Ala-tRNA(Ala) + 31 Arg-tRNA(Arg) + 28 Asn-tRNA(Asn) + 38 Asp-tRNA(Asp) + 5 Cys-tRNA(Cys) + 26 Gln-tRNA(Gln) + 69 Glu-tRNA(Glu) + 29 Gly-tRNA(Gly) + 17 His-tRNA(His) + 46 Ile-tRNA(Ile) + 74 Leu-tRNA(Leu) + 71 Lys-tRNA(Lys) + 8 Met-tRNA(Met) + 20 Phe-tRNA(Phe) + 15 Pro-tRNA(Pro) + 55 Ser-tRNA(Ser) + 32 Thr-tRNA(Thr) + 6 Trp-tRNA(Trp) + 18 Tyr-tRNA(Tyr) + 34 Val-tRNA(Val) => 2630 H+ + 2630 phosphate + 1315 ADP + 1315 GDP + 35 tRNA(Ala) + 31 tRNA(Arg) + 28 tRNA(Asn) + 38 tRNA(Asp) + 5 tRNA(Cys) + 26 tRNA(Gln) + 69 tRNA(Glu) + 29 tRNA(Gly) + 17 tRNA(His) + 46 tRNA(Ile) + 74 tRNA(Leu) + 71 tRNA(Lys) + 8 tRNA(Met) + 20 tRNA(Phe) + 15 tRNA(Pro) + 55 tRNA(Ser) + 32 tRNA(Thr) + 6 tRNA(Trp) + 18 tRNA(Tyr) + 34 tRNA(Val) + YDR496C_peptide  (cytoplasm)

20973. r_YDR500C_peptide_translation
   358 H2O + 179 ATP + 179 GTP + 7 Ala-tRNA(Ala) + 11 Arg-tRNA(Arg) + 4 Asn-tRNA(Asn) + 4 Cys-tRNA(Cys) + 2 Gln-tRNA(Gln) + 9 Gly-tRNA(Gly) + 6 His-tRNA(His) + 2 Leu-tRNA(Leu) + 11 Lys-tRNA(Lys) + 3 Met-tRNA(Met) + 4 Phe-tRNA(Phe) + 2 Pro-tRNA(Pro) + 10 Ser-tRNA(Ser) + 9 Thr-tRNA(Thr) + Trp-tRNA(Trp) + 2 Tyr-tRNA(Tyr) + 2 Val-tRNA(Val) => 358 H+ + 358 phosphate + 179 ADP + 179 GDP + 7 tRNA(Ala) + 11 tRNA(Arg) + 4 tRNA(Asn) + 4 tRNA(Cys) + 2 tRNA(Gln) + 9 tRNA(Gly) + 6 tRNA(His) + 2 tRNA(Leu) + 11 tRNA(Lys) + 3 tRNA(Met) + 4 tRNA(Phe) + 2 tRNA(Pro) + 10 tRNA(Ser) + 9 tRNA(Thr) + tRNA(Trp) + 2 tRNA(Tyr) + 2 tRNA(Val) + YDR500C_peptide  (cytoplasm)

20974. r_YEL026W_peptide_translation
   510 H2O + 255 ATP + 255 GTP + 18 Ala-tRNA(Ala) + 5 Arg-tRNA(Arg) + 6 Asn-tRNA(Asn) + 6 Asp-tRNA(Asp) + 3 Cys-tRNA(Cys) + 6 Gln-tRNA(Gln) + 6 Glu-tRNA(Glu) + 4 Gly-tRNA(Gly) + His-tRNA(His) + 12 Ile-tRNA(Ile) + 14 Leu-tRNA(Leu) + 8 Lys-tRNA(Lys) + 3 Met-tRNA(Met) + 3 Phe-tRNA(Phe) + 8 Pro-tRNA(Pro) + 6 Ser-tRNA(Ser) + 7 Thr-tRNA(Thr) + 2 Tyr-tRNA(Tyr) + 9 Val-tRNA(Val) => 510 H+ + 510 phosphate + 255 ADP + 255 GDP + 18 tRNA(Ala) + 5 tRNA(Arg) + 6 tRNA(Asn) + 6 tRNA(Asp) + 3 tRNA(Cys) + 6 tRNA(Gln) + 6 tRNA(Glu) + 4 tRNA(Gly) + tRNA(His) + 12 tRNA(Ile) + 14 tRNA(Leu) + 8 tRNA(Lys) + 3 tRNA(Met) + 3 tRNA(Phe) + 8 tRNA(Pro) + 6 tRNA(Ser) + 7 tRNA(Thr) + 2 tRNA(Tyr) + 9 tRNA(Val) + YEL026W_peptide  (cytoplasm)

20975. r_YEL054C_peptide_translation
   666 H2O + 333 ATP + 333 GTP + 16 Ala-tRNA(Ala) + 8 Arg-tRNA(Arg) + 7 Asn-tRNA(Asn) + 8 Asp-tRNA(Asp) + Cys-tRNA(Cys) + 6 Gln-tRNA(Gln) + 12 Glu-tRNA(Glu) + 13 Gly-tRNA(Gly) + 2 His-tRNA(His) + 15 Ile-tRNA(Ile) + 11 Leu-tRNA(Leu) + 18 Lys-tRNA(Lys) + 3 Met-tRNA(Met) + 4 Phe-tRNA(Phe) + 11 Pro-tRNA(Pro) + 10 Ser-tRNA(Ser) + 6 Thr-tRNA(Thr) + 2 Tyr-tRNA(Tyr) + 13 Val-tRNA(Val) => 666 H+ + 666 phosphate + 333 ADP + 333 GDP + 16 tRNA(Ala) + 8 tRNA(Arg) + 7 tRNA(Asn) + 8 tRNA(Asp) + tRNA(Cys) + 6 tRNA(Gln) + 12 tRNA(Glu) + 13 tRNA(Gly) + 2 tRNA(His) + 15 tRNA(Ile) + 11 tRNA(Leu) + 18 tRNA(Lys) + 3 tRNA(Met) + 4 tRNA(Phe) + 11 tRNA(Pro) + 10 tRNA(Ser) + 6 tRNA(Thr) + 2 tRNA(Tyr) + 13 tRNA(Val) + YEL054C_peptide  (cytoplasm)

20976. r_YEL055C_peptide_translation
   4094 H2O + 2047 ATP + 2047 GTP + 47 Ala-tRNA(Ala) + 31 Arg-tRNA(Arg) + 60 Asn-tRNA(Asn) + 72 Asp-tRNA(Asp) + 14 Cys-tRNA(Cys) + 30 Gln-tRNA(Gln) + 89 Glu-tRNA(Glu) + 48 Gly-tRNA(Gly) + 15 His-tRNA(His) + 66 Ile-tRNA(Ile) + 144 Leu-tRNA(Leu) + 99 Lys-tRNA(Lys) + 26 Met-tRNA(Met) + 47 Phe-tRNA(Phe) + 28 Pro-tRNA(Pro) + 86 Ser-tRNA(Ser) + 44 Thr-tRNA(Thr) + 11 Trp-tRNA(Trp) + 17 Tyr-tRNA(Tyr) + 49 Val-tRNA(Val) => 4094 H+ + 4094 phosphate + 2047 ADP + 2047 GDP + 47 tRNA(Ala) + 31 tRNA(Arg) + 60 tRNA(Asn) + 72 tRNA(Asp) + 14 tRNA(Cys) + 30 tRNA(Gln) + 89 tRNA(Glu) + 48 tRNA(Gly) + 15 tRNA(His) + 66 tRNA(Ile) + 144 tRNA(Leu) + 99 tRNA(Lys) + 26 tRNA(Met) + 47 tRNA(Phe) + 28 tRNA(Pro) + 86 tRNA(Ser) + 44 tRNA(Thr) + 11 tRNA(Trp) + 17 tRNA(Tyr) + 49 tRNA(Val) + YEL055C_peptide  (cytoplasm)

20977. r_YER002W_peptide_translation
   930 H2O + 465 ATP + 465 GTP + 14 Ala-tRNA(Ala) + 20 Arg-tRNA(Arg) + 14 Asn-tRNA(Asn) + 20 Asp-tRNA(Asp) + 9 Gln-tRNA(Gln) + 25 Glu-tRNA(Glu) + 12 Gly-tRNA(Gly) + His-tRNA(His) + 11 Ile-tRNA(Ile) + 16 Leu-tRNA(Leu) + 32 Lys-tRNA(Lys) + 5 Met-tRNA(Met) + 3 Phe-tRNA(Phe) + 6 Pro-tRNA(Pro) + 11 Ser-tRNA(Ser) + 9 Thr-tRNA(Thr) + 3 Trp-tRNA(Trp) + 7 Tyr-tRNA(Tyr) + 14 Val-tRNA(Val) => 930 H+ + 930 phosphate + 465 ADP + 465 GDP + 14 tRNA(Ala) + 20 tRNA(Arg) + 14 tRNA(Asn) + 20 tRNA(Asp) + 9 tRNA(Gln) + 25 tRNA(Glu) + 12 tRNA(Gly) + tRNA(His) + 11 tRNA(Ile) + 16 tRNA(Leu) + 32 tRNA(Lys) + 5 tRNA(Met) + 3 tRNA(Phe) + 6 tRNA(Pro) + 11 tRNA(Ser) + 9 tRNA(Thr) + 3 tRNA(Trp) + 7 tRNA(Tyr) + 14 tRNA(Val) + YER002W_peptide  (cytoplasm)

20978. r_YER006W_peptide_translation
   2086 H2O + 1043 ATP + 1043 GTP + 48 Ala-tRNA(Ala) + 29 Arg-tRNA(Arg) + 24 Asn-tRNA(Asn) + 37 Asp-tRNA(Asp) + 2 Cys-tRNA(Cys) + 16 Gln-tRNA(Gln) + 40 Glu-tRNA(Glu) + 27 Gly-tRNA(Gly) + 6 His-tRNA(His) + 31 Ile-tRNA(Ile) + 49 Leu-tRNA(Leu) + 55 Lys-tRNA(Lys) + 10 Met-tRNA(Met) + 11 Phe-tRNA(Phe) + 22 Pro-tRNA(Pro) + 46 Ser-tRNA(Ser) + 22 Thr-tRNA(Thr) + 5 Trp-tRNA(Trp) + 11 Tyr-tRNA(Tyr) + 30 Val-tRNA(Val) => 2086 H+ + 2086 phosphate + 1043 ADP + 1043 GDP + 48 tRNA(Ala) + 29 tRNA(Arg) + 24 tRNA(Asn) + 37 tRNA(Asp) + 2 tRNA(Cys) + 16 tRNA(Gln) + 40 tRNA(Glu) + 27 tRNA(Gly) + 6 tRNA(His) + 31 tRNA(Ile) + 49 tRNA(Leu) + 55 tRNA(Lys) + 10 tRNA(Met) + 11 tRNA(Phe) + 22 tRNA(Pro) + 46 tRNA(Ser) + 22 tRNA(Thr) + 5 tRNA(Trp) + 11 tRNA(Tyr) + 30 tRNA(Val) + YER006W_peptide  (cytoplasm)

20979. r_YER012W_peptide_translation
   798 H2O + 399 ATP + 399 GTP + 10 Ala-tRNA(Ala) + 11 Arg-tRNA(Arg) + 3 Asn-tRNA(Asn) + 17 Asp-tRNA(Asp) + Cys-tRNA(Cys) + 13 Gln-tRNA(Gln) + 11 Glu-tRNA(Glu) + 13 Gly-tRNA(Gly) + 4 His-tRNA(His) + 14 Ile-tRNA(Ile) + 19 Leu-tRNA(Leu) + 14 Lys-tRNA(Lys) + 6 Met-tRNA(Met) + 7 Phe-tRNA(Phe) + 7 Pro-tRNA(Pro) + 15 Ser-tRNA(Ser) + 8 Thr-tRNA(Thr) + 11 Tyr-tRNA(Tyr) + 15 Val-tRNA(Val) => 798 H+ + 798 phosphate + 399 ADP + 399 GDP + 10 tRNA(Ala) + 11 tRNA(Arg) + 3 tRNA(Asn) + 17 tRNA(Asp) + tRNA(Cys) + 13 tRNA(Gln) + 11 tRNA(Glu) + 13 tRNA(Gly) + 4 tRNA(His) + 14 tRNA(Ile) + 19 tRNA(Leu) + 14 tRNA(Lys) + 6 tRNA(Met) + 7 tRNA(Phe) + 7 tRNA(Pro) + 15 tRNA(Ser) + 8 tRNA(Thr) + 11 tRNA(Tyr) + 15 tRNA(Val) + YER012W_peptide  (cytoplasm)

20980. r_YER021W_peptide_translation
   2098 H2O + 1049 ATP + 1049 GTP + 22 Ala-tRNA(Ala) + 19 Arg-tRNA(Arg) + 35 Asn-tRNA(Asn) + 39 Asp-tRNA(Asp) + 7 Cys-tRNA(Cys) + 20 Gln-tRNA(Gln) + 36 Glu-tRNA(Glu) + 12 Gly-tRNA(Gly) + 13 His-tRNA(His) + 36 Ile-tRNA(Ile) + 71 Leu-tRNA(Leu) + 40 Lys-tRNA(Lys) + 14 Met-tRNA(Met) + 21 Phe-tRNA(Phe) + 11 Pro-tRNA(Pro) + 51 Ser-tRNA(Ser) + 27 Thr-tRNA(Thr) + 3 Trp-tRNA(Trp) + 23 Tyr-tRNA(Tyr) + 24 Val-tRNA(Val) => 2098 H+ + 2098 phosphate + 1049 ADP + 1049 GDP + 22 tRNA(Ala) + 19 tRNA(Arg) + 35 tRNA(Asn) + 39 tRNA(Asp) + 7 tRNA(Cys) + 20 tRNA(Gln) + 36 tRNA(Glu) + 12 tRNA(Gly) + 13 tRNA(His) + 36 tRNA(Ile) + 71 tRNA(Leu) + 40 tRNA(Lys) + 14 tRNA(Met) + 21 tRNA(Phe) + 11 tRNA(Pro) + 51 tRNA(Ser) + 27 tRNA(Thr) + 3 tRNA(Trp) + 23 tRNA(Tyr) + 24 tRNA(Val) + YER021W_peptide  (cytoplasm)

20981. r_YER056C_A_peptide_translation
   490 H2O + 245 ATP + 245 GTP + 11 Ala-tRNA(Ala) + 13 Arg-tRNA(Arg) + 4 Asn-tRNA(Asn) + Asp-tRNA(Asp) + 4 Cys-tRNA(Cys) + 6 Gln-tRNA(Gln) + 6 Glu-tRNA(Glu) + 7 Gly-tRNA(Gly) + 2 His-tRNA(His) + 7 Ile-tRNA(Ile) + 5 Leu-tRNA(Leu) + 19 Lys-tRNA(Lys) + 2 Met-tRNA(Met) + 2 Phe-tRNA(Phe) + 4 Pro-tRNA(Pro) + 7 Ser-tRNA(Ser) + 9 Thr-tRNA(Thr) + 3 Tyr-tRNA(Tyr) + 10 Val-tRNA(Val) => 490 H+ + 490 phosphate + 245 ADP + 245 GDP + 11 tRNA(Ala) + 13 tRNA(Arg) + 4 tRNA(Asn) + tRNA(Asp) + 4 tRNA(Cys) + 6 tRNA(Gln) + 6 tRNA(Glu) + 7 tRNA(Gly) + 2 tRNA(His) + 7 tRNA(Ile) + 5 tRNA(Leu) + 19 tRNA(Lys) + 2 tRNA(Met) + 2 tRNA(Phe) + 4 tRNA(Pro) + 7 tRNA(Ser) + 9 tRNA(Thr) + 3 tRNA(Tyr) + 10 tRNA(Val) + YER056C_A_peptide  (cytoplasm)

20982. r_YER074W_peptide_translation
   546 H2O + 273 ATP + 273 GTP + 13 Ala-tRNA(Ala) + 14 Arg-tRNA(Arg) + 6 Asn-tRNA(Asn) + 6 Asp-tRNA(Asp) + 5 Gln-tRNA(Gln) + 8 Glu-tRNA(Glu) + 9 Gly-tRNA(Gly) + His-tRNA(His) + 3 Ile-tRNA(Ile) + 9 Leu-tRNA(Leu) + 19 Lys-tRNA(Lys) + 2 Met-tRNA(Met) + 7 Phe-tRNA(Phe) + 3 Pro-tRNA(Pro) + 7 Ser-tRNA(Ser) + 5 Thr-tRNA(Thr) + 4 Tyr-tRNA(Tyr) + 15 Val-tRNA(Val) => 546 H+ + 546 phosphate + 273 ADP + 273 GDP + 13 tRNA(Ala) + 14 tRNA(Arg) + 6 tRNA(Asn) + 6 tRNA(Asp) + 5 tRNA(Gln) + 8 tRNA(Glu) + 9 tRNA(Gly) + tRNA(His) + 3 tRNA(Ile) + 9 tRNA(Leu) + 19 tRNA(Lys) + 2 tRNA(Met) + 7 tRNA(Phe) + 3 tRNA(Pro) + 7 tRNA(Ser) + 5 tRNA(Thr) + 4 tRNA(Tyr) + 15 tRNA(Val) + YER074W_peptide  (cytoplasm)

20983. r_YER082C_peptide_translation
   2222 H2O + 1111 ATP + 1111 GTP + 36 Ala-tRNA(Ala) + 28 Arg-tRNA(Arg) + 36 Asn-tRNA(Asn) + 29 Asp-tRNA(Asp) + 2 Cys-tRNA(Cys) + 24 Gln-tRNA(Gln) + 33 Glu-tRNA(Glu) + 38 Gly-tRNA(Gly) + 22 His-tRNA(His) + 23 Ile-tRNA(Ile) + 56 Leu-tRNA(Leu) + 52 Lys-tRNA(Lys) + 12 Met-tRNA(Met) + 15 Phe-tRNA(Phe) + 23 Pro-tRNA(Pro) + 39 Ser-tRNA(Ser) + 37 Thr-tRNA(Thr) + 6 Trp-tRNA(Trp) + 17 Tyr-tRNA(Tyr) + 27 Val-tRNA(Val) => 2222 H+ + 2222 phosphate + 1111 ADP + 1111 GDP + 36 tRNA(Ala) + 28 tRNA(Arg) + 36 tRNA(Asn) + 29 tRNA(Asp) + 2 tRNA(Cys) + 24 tRNA(Gln) + 33 tRNA(Glu) + 38 tRNA(Gly) + 22 tRNA(His) + 23 tRNA(Ile) + 56 tRNA(Leu) + 52 tRNA(Lys) + 12 tRNA(Met) + 15 tRNA(Phe) + 23 tRNA(Pro) + 39 tRNA(Ser) + 37 tRNA(Thr) + 6 tRNA(Trp) + 17 tRNA(Tyr) + 27 tRNA(Val) + YER082C_peptide  (cytoplasm)

20984. r_YER094C_peptide_translation
   826 H2O + 413 ATP + 413 GTP + 14 Ala-tRNA(Ala) + 8 Arg-tRNA(Arg) + 7 Asn-tRNA(Asn) + 13 Asp-tRNA(Asp) + 4 Cys-tRNA(Cys) + 5 Gln-tRNA(Gln) + 14 Glu-tRNA(Glu) + 18 Gly-tRNA(Gly) + 2 His-tRNA(His) + 14 Ile-tRNA(Ile) + 19 Leu-tRNA(Leu) + 13 Lys-tRNA(Lys) + 6 Met-tRNA(Met) + 12 Phe-tRNA(Phe) + 7 Pro-tRNA(Pro) + 16 Ser-tRNA(Ser) + 10 Thr-tRNA(Thr) + Trp-tRNA(Trp) + 8 Tyr-tRNA(Tyr) + 15 Val-tRNA(Val) => 826 H+ + 826 phosphate + 413 ADP + 413 GDP + 14 tRNA(Ala) + 8 tRNA(Arg) + 7 tRNA(Asn) + 13 tRNA(Asp) + 4 tRNA(Cys) + 5 tRNA(Gln) + 14 tRNA(Glu) + 18 tRNA(Gly) + 2 tRNA(His) + 14 tRNA(Ile) + 19 tRNA(Leu) + 13 tRNA(Lys) + 6 tRNA(Met) + 12 tRNA(Phe) + 7 tRNA(Pro) + 16 tRNA(Ser) + 10 tRNA(Thr) + tRNA(Trp) + 8 tRNA(Tyr) + 15 tRNA(Val) + YER094C_peptide  (cytoplasm)

20985. r_YER102W_peptide_translation
   806 H2O + 403 ATP + 403 GTP + 23 Ala-tRNA(Ala) + 22 Arg-tRNA(Arg) + 8 Asn-tRNA(Asn) + 3 Asp-tRNA(Asp) + 2 Cys-tRNA(Cys) + 7 Gln-tRNA(Gln) + 14 Glu-tRNA(Glu) + 16 Gly-tRNA(Gly) + 4 His-tRNA(His) + 11 Ile-tRNA(Ile) + 10 Leu-tRNA(Leu) + 22 Lys-tRNA(Lys) + 2 Met-tRNA(Met) + 7 Phe-tRNA(Phe) + 4 Pro-tRNA(Pro) + 17 Ser-tRNA(Ser) + 12 Thr-tRNA(Thr) + 3 Trp-tRNA(Trp) + 6 Tyr-tRNA(Tyr) + 8 Val-tRNA(Val) => 806 H+ + 806 phosphate + 403 ADP + 403 GDP + 23 tRNA(Ala) + 22 tRNA(Arg) + 8 tRNA(Asn) + 3 tRNA(Asp) + 2 tRNA(Cys) + 7 tRNA(Gln) + 14 tRNA(Glu) + 16 tRNA(Gly) + 4 tRNA(His) + 11 tRNA(Ile) + 10 tRNA(Leu) + 22 tRNA(Lys) + 2 tRNA(Met) + 7 tRNA(Phe) + 4 tRNA(Pro) + 17 tRNA(Ser) + 12 tRNA(Thr) + 3 tRNA(Trp) + 6 tRNA(Tyr) + 8 tRNA(Val) + YER102W_peptide  (cytoplasm)

20986. r_YER117W_peptide_translation
   554 H2O + 277 ATP + 277 GTP + 15 Ala-tRNA(Ala) + 10 Arg-tRNA(Arg) + 8 Asn-tRNA(Asn) + 5 Asp-tRNA(Asp) + 2 Cys-tRNA(Cys) + 2 Gln-tRNA(Gln) + 4 Glu-tRNA(Glu) + 17 Gly-tRNA(Gly) + 7 Ile-tRNA(Ile) + 9 Leu-tRNA(Leu) + 11 Lys-tRNA(Lys) + 7 Met-tRNA(Met) + 3 Phe-tRNA(Phe) + 7 Pro-tRNA(Pro) + 10 Ser-tRNA(Ser) + 3 Thr-tRNA(Thr) + 2 Trp-tRNA(Trp) + 2 Tyr-tRNA(Tyr) + 14 Val-tRNA(Val) => 554 H+ + 554 phosphate + 277 ADP + 277 GDP + 15 tRNA(Ala) + 10 tRNA(Arg) + 8 tRNA(Asn) + 5 tRNA(Asp) + 2 tRNA(Cys) + 2 tRNA(Gln) + 4 tRNA(Glu) + 17 tRNA(Gly) + 7 tRNA(Ile) + 9 tRNA(Leu) + 11 tRNA(Lys) + 7 tRNA(Met) + 3 tRNA(Phe) + 7 tRNA(Pro) + 10 tRNA(Ser) + 3 tRNA(Thr) + 2 tRNA(Trp) + 2 tRNA(Tyr) + 14 tRNA(Val) + YER117W_peptide  (cytoplasm)

20987. r_YER126C_peptide_translation
   1050 H2O + 525 ATP + 525 GTP + 15 Ala-tRNA(Ala) + 20 Arg-tRNA(Arg) + 8 Asn-tRNA(Asn) + 9 Asp-tRNA(Asp) + Cys-tRNA(Cys) + 11 Gln-tRNA(Gln) + 19 Glu-tRNA(Glu) + 17 Gly-tRNA(Gly) + 7 His-tRNA(His) + 14 Ile-tRNA(Ile) + 17 Leu-tRNA(Leu) + 37 Lys-tRNA(Lys) + 8 Met-tRNA(Met) + 6 Phe-tRNA(Phe) + 12 Pro-tRNA(Pro) + 17 Ser-tRNA(Ser) + 15 Thr-tRNA(Thr) + 3 Trp-tRNA(Trp) + 5 Tyr-tRNA(Tyr) + 21 Val-tRNA(Val) => 1050 H+ + 1050 phosphate + 525 ADP + 525 GDP + 15 tRNA(Ala) + 20 tRNA(Arg) + 8 tRNA(Asn) + 9 tRNA(Asp) + tRNA(Cys) + 11 tRNA(Gln) + 19 tRNA(Glu) + 17 tRNA(Gly) + 7 tRNA(His) + 14 tRNA(Ile) + 17 tRNA(Leu) + 37 tRNA(Lys) + 8 tRNA(Met) + 6 tRNA(Phe) + 12 tRNA(Pro) + 17 tRNA(Ser) + 15 tRNA(Thr) + 3 tRNA(Trp) + 5 tRNA(Tyr) + 21 tRNA(Val) + YER126C_peptide  (cytoplasm)

20988. r_YER127W_peptide_translation
   1434 H2O + 717 ATP + 717 GTP + 24 Ala-tRNA(Ala) + 31 Arg-tRNA(Arg) + 22 Asn-tRNA(Asn) + 27 Asp-tRNA(Asp) + Cys-tRNA(Cys) + 11 Gln-tRNA(Gln) + 38 Glu-tRNA(Glu) + 18 Gly-tRNA(Gly) + 7 His-tRNA(His) + 17 Ile-tRNA(Ile) + 28 Leu-tRNA(Leu) + 32 Lys-tRNA(Lys) + 9 Met-tRNA(Met) + 7 Phe-tRNA(Phe) + 10 Pro-tRNA(Pro) + 35 Ser-tRNA(Ser) + 17 Thr-tRNA(Thr) + 2 Trp-tRNA(Trp) + 10 Tyr-tRNA(Tyr) + 12 Val-tRNA(Val) => 1434 H+ + 1434 phosphate + 717 ADP + 717 GDP + 24 tRNA(Ala) + 31 tRNA(Arg) + 22 tRNA(Asn) + 27 tRNA(Asp) + tRNA(Cys) + 11 tRNA(Gln) + 38 tRNA(Glu) + 18 tRNA(Gly) + 7 tRNA(His) + 17 tRNA(Ile) + 28 tRNA(Leu) + 32 tRNA(Lys) + 9 tRNA(Met) + 7 tRNA(Phe) + 10 tRNA(Pro) + 35 tRNA(Ser) + 17 tRNA(Thr) + 2 tRNA(Trp) + 10 tRNA(Tyr) + 12 tRNA(Val) + YER127W_peptide  (cytoplasm)

20989. r_YER131W_peptide_translation
   482 H2O + 241 ATP + 241 GTP + 16 Ala-tRNA(Ala) + 16 Arg-tRNA(Arg) + 8 Asn-tRNA(Asn) + 4 Asp-tRNA(Asp) + 4 Cys-tRNA(Cys) + Gln-tRNA(Gln) + 4 Glu-tRNA(Glu) + 3 Gly-tRNA(Gly) + 3 His-tRNA(His) + 6 Ile-tRNA(Ile) + 4 Leu-tRNA(Leu) + 15 Lys-tRNA(Lys) + 3 Met-tRNA(Met) + Phe-tRNA(Phe) + 9 Pro-tRNA(Pro) + 8 Ser-tRNA(Ser) + Thr-tRNA(Thr) + 4 Tyr-tRNA(Tyr) + 10 Val-tRNA(Val) => 482 H+ + 482 phosphate + 241 ADP + 241 GDP + 16 tRNA(Ala) + 16 tRNA(Arg) + 8 tRNA(Asn) + 4 tRNA(Asp) + 4 tRNA(Cys) + tRNA(Gln) + 4 tRNA(Glu) + 3 tRNA(Gly) + 3 tRNA(His) + 6 tRNA(Ile) + 4 tRNA(Leu) + 15 tRNA(Lys) + 3 tRNA(Met) + tRNA(Phe) + 9 tRNA(Pro) + 8 tRNA(Ser) + tRNA(Thr) + 4 tRNA(Tyr) + 10 tRNA(Val) + YER131W_peptide  (cytoplasm)

20990. r_YER143W_peptide_translation
   1718 H2O + 859 ATP + 859 GTP + 31 Ala-tRNA(Ala) + 22 Arg-tRNA(Arg) + 19 Asn-tRNA(Asn) + 30 Asp-tRNA(Asp) + 3 Cys-tRNA(Cys) + 24 Gln-tRNA(Gln) + 25 Glu-tRNA(Glu) + 27 Gly-tRNA(Gly) + 3 His-tRNA(His) + 32 Ile-tRNA(Ile) + 51 Leu-tRNA(Leu) + 21 Lys-tRNA(Lys) + 14 Met-tRNA(Met) + 15 Phe-tRNA(Phe) + 26 Pro-tRNA(Pro) + 21 Ser-tRNA(Ser) + 39 Thr-tRNA(Thr) + 10 Tyr-tRNA(Tyr) + 16 Val-tRNA(Val) => 1718 H+ + 1718 phosphate + 859 ADP + 859 GDP + 31 tRNA(Ala) + 22 tRNA(Arg) + 19 tRNA(Asn) + 30 tRNA(Asp) + 3 tRNA(Cys) + 24 tRNA(Gln) + 25 tRNA(Glu) + 27 tRNA(Gly) + 3 tRNA(His) + 32 tRNA(Ile) + 51 tRNA(Leu) + 21 tRNA(Lys) + 14 tRNA(Met) + 15 tRNA(Phe) + 26 tRNA(Pro) + 21 tRNA(Ser) + 39 tRNA(Thr) + 10 tRNA(Tyr) + 16 tRNA(Val) + YER143W_peptide  (cytoplasm)

20991. r_YFL002C_peptide_translation
   2430 H2O + 1215 ATP + 1215 GTP + 31 Ala-tRNA(Ala) + 35 Arg-tRNA(Arg) + 31 Asn-tRNA(Asn) + 36 Asp-tRNA(Asp) + 6 Cys-tRNA(Cys) + 17 Gln-tRNA(Gln) + 45 Glu-tRNA(Glu) + 26 Gly-tRNA(Gly) + 6 His-tRNA(His) + 36 Ile-tRNA(Ile) + 64 Leu-tRNA(Leu) + 59 Lys-tRNA(Lys) + 16 Met-tRNA(Met) + 31 Phe-tRNA(Phe) + 24 Pro-tRNA(Pro) + 41 Ser-tRNA(Ser) + 37 Thr-tRNA(Thr) + 6 Trp-tRNA(Trp) + 16 Tyr-tRNA(Tyr) + 44 Val-tRNA(Val) => 2430 H+ + 2430 phosphate + 1215 ADP + 1215 GDP + 31 tRNA(Ala) + 35 tRNA(Arg) + 31 tRNA(Asn) + 36 tRNA(Asp) + 6 tRNA(Cys) + 17 tRNA(Gln) + 45 tRNA(Glu) + 26 tRNA(Gly) + 6 tRNA(His) + 36 tRNA(Ile) + 64 tRNA(Leu) + 59 tRNA(Lys) + 16 tRNA(Met) + 31 tRNA(Phe) + 24 tRNA(Pro) + 41 tRNA(Ser) + 37 tRNA(Thr) + 6 tRNA(Trp) + 16 tRNA(Tyr) + 44 tRNA(Val) + YFL002C_peptide  (cytoplasm)

20992. r_YFL007W_peptide_translation
   8578 H2O + 4289 ATP + 4289 GTP + 105 Ala-tRNA(Ala) + 92 Arg-tRNA(Arg) + 116 Asn-tRNA(Asn) + 157 Asp-tRNA(Asp) + 28 Cys-tRNA(Cys) + 76 Gln-tRNA(Gln) + 128 Glu-tRNA(Glu) + 75 Gly-tRNA(Gly) + 57 His-tRNA(His) + 151 Ile-tRNA(Ile) + 250 Leu-tRNA(Leu) + 139 Lys-tRNA(Lys) + 48 Met-tRNA(Met) + 115 Phe-tRNA(Phe) + 78 Pro-tRNA(Pro) + 175 Ser-tRNA(Ser) + 109 Thr-tRNA(Thr) + 20 Trp-tRNA(Trp) + 85 Tyr-tRNA(Tyr) + 140 Val-tRNA(Val) => 8578 H+ + 8578 phosphate + 4289 ADP + 4289 GDP + 105 tRNA(Ala) + 92 tRNA(Arg) + 116 tRNA(Asn) + 157 tRNA(Asp) + 28 tRNA(Cys) + 76 tRNA(Gln) + 128 tRNA(Glu) + 75 tRNA(Gly) + 57 tRNA(His) + 151 tRNA(Ile) + 250 tRNA(Leu) + 139 tRNA(Lys) + 48 tRNA(Met) + 115 tRNA(Phe) + 78 tRNA(Pro) + 175 tRNA(Ser) + 109 tRNA(Thr) + 20 tRNA(Trp) + 85 tRNA(Tyr) + 140 tRNA(Val) + YFL007W_peptide  (cytoplasm)

20993. r_YFL034C_A_peptide_translation
   494 H2O + 247 ATP + 247 GTP + 6 Ala-tRNA(Ala) + 4 Arg-tRNA(Arg) + 6 Asn-tRNA(Asn) + 10 Asp-tRNA(Asp) + 5 Gln-tRNA(Gln) + 8 Glu-tRNA(Glu) + 6 Gly-tRNA(Gly) + His-tRNA(His) + 7 Ile-tRNA(Ile) + 8 Leu-tRNA(Leu) + 13 Lys-tRNA(Lys) + 2 Met-tRNA(Met) + 4 Phe-tRNA(Phe) + 4 Pro-tRNA(Pro) + 10 Ser-tRNA(Ser) + 8 Thr-tRNA(Thr) + Trp-tRNA(Trp) + 7 Tyr-tRNA(Tyr) + 13 Val-tRNA(Val) => 494 H+ + 494 phosphate + 247 ADP + 247 GDP + 6 tRNA(Ala) + 4 tRNA(Arg) + 6 tRNA(Asn) + 10 tRNA(Asp) + 5 tRNA(Gln) + 8 tRNA(Glu) + 6 tRNA(Gly) + tRNA(His) + 7 tRNA(Ile) + 8 tRNA(Leu) + 13 tRNA(Lys) + 2 tRNA(Met) + 4 tRNA(Phe) + 4 tRNA(Pro) + 10 tRNA(Ser) + 8 tRNA(Thr) + tRNA(Trp) + 7 tRNA(Tyr) + 13 tRNA(Val) + YFL034C_A_peptide  (cytoplasm)

20994. r_YFR001W_peptide_translation
   822 H2O + 411 ATP + 411 GTP + 16 Ala-tRNA(Ala) + 20 Arg-tRNA(Arg) + 8 Asn-tRNA(Asn) + 11 Asp-tRNA(Asp) + 8 Gln-tRNA(Gln) + 19 Glu-tRNA(Glu) + 7 Gly-tRNA(Gly) + His-tRNA(His) + 11 Ile-tRNA(Ile) + 16 Leu-tRNA(Leu) + 41 Lys-tRNA(Lys) + 3 Met-tRNA(Met) + 3 Phe-tRNA(Phe) + 7 Pro-tRNA(Pro) + 13 Ser-tRNA(Ser) + 9 Thr-tRNA(Thr) + 3 Tyr-tRNA(Tyr) + 9 Val-tRNA(Val) => 822 H+ + 822 phosphate + 411 ADP + 411 GDP + 16 tRNA(Ala) + 20 tRNA(Arg) + 8 tRNA(Asn) + 11 tRNA(Asp) + 8 tRNA(Gln) + 19 tRNA(Glu) + 7 tRNA(Gly) + tRNA(His) + 11 tRNA(Ile) + 16 tRNA(Leu) + 41 tRNA(Lys) + 3 tRNA(Met) + 3 tRNA(Phe) + 7 tRNA(Pro) + 13 tRNA(Ser) + 9 tRNA(Thr) + 3 tRNA(Tyr) + 9 tRNA(Val) + YFR001W_peptide  (cytoplasm)

20995. r_YFR004W_peptide_translation
   1230 H2O + 615 ATP + 615 GTP + 19 Ala-tRNA(Ala) + 12 Arg-tRNA(Arg) + 16 Asn-tRNA(Asn) + 18 Asp-tRNA(Asp) + Cys-tRNA(Cys) + 14 Gln-tRNA(Gln) + 24 Glu-tRNA(Glu) + 19 Gly-tRNA(Gly) + 8 His-tRNA(His) + 13 Ile-tRNA(Ile) + 27 Leu-tRNA(Leu) + 24 Lys-tRNA(Lys) + 17 Met-tRNA(Met) + 6 Phe-tRNA(Phe) + 6 Pro-tRNA(Pro) + 21 Ser-tRNA(Ser) + 19 Thr-tRNA(Thr) + 3 Trp-tRNA(Trp) + 10 Tyr-tRNA(Tyr) + 30 Val-tRNA(Val) => 1230 H+ + 1230 phosphate + 615 ADP + 615 GDP + 19 tRNA(Ala) + 12 tRNA(Arg) + 16 tRNA(Asn) + 18 tRNA(Asp) + tRNA(Cys) + 14 tRNA(Gln) + 24 tRNA(Glu) + 19 tRNA(Gly) + 8 tRNA(His) + 13 tRNA(Ile) + 27 tRNA(Leu) + 24 tRNA(Lys) + 17 tRNA(Met) + 6 tRNA(Phe) + 6 tRNA(Pro) + 21 tRNA(Ser) + 19 tRNA(Thr) + 3 tRNA(Trp) + 10 tRNA(Tyr) + 30 tRNA(Val) + YFR004W_peptide  (cytoplasm)

20996. r_YFR010W_peptide_translation
   2002 H2O + 1001 ATP + 1001 GTP + 23 Ala-tRNA(Ala) + 21 Arg-tRNA(Arg) + 31 Asn-tRNA(Asn) + 26 Asp-tRNA(Asp) + 5 Cys-tRNA(Cys) + 26 Gln-tRNA(Gln) + 46 Glu-tRNA(Glu) + 27 Gly-tRNA(Gly) + 7 His-tRNA(His) + 27 Ile-tRNA(Ile) + 42 Leu-tRNA(Leu) + 50 Lys-tRNA(Lys) + 12 Met-tRNA(Met) + 26 Phe-tRNA(Phe) + 19 Pro-tRNA(Pro) + 39 Ser-tRNA(Ser) + 24 Thr-tRNA(Thr) + 3 Trp-tRNA(Trp) + 17 Tyr-tRNA(Tyr) + 29 Val-tRNA(Val) => 2002 H+ + 2002 phosphate + 1001 ADP + 1001 GDP + 23 tRNA(Ala) + 21 tRNA(Arg) + 31 tRNA(Asn) + 26 tRNA(Asp) + 5 tRNA(Cys) + 26 tRNA(Gln) + 46 tRNA(Glu) + 27 tRNA(Gly) + 7 tRNA(His) + 27 tRNA(Ile) + 42 tRNA(Leu) + 50 tRNA(Lys) + 12 tRNA(Met) + 26 tRNA(Phe) + 19 tRNA(Pro) + 39 tRNA(Ser) + 24 tRNA(Thr) + 3 tRNA(Trp) + 17 tRNA(Tyr) + 29 tRNA(Val) + YFR010W_peptide  (cytoplasm)

20997. r_YFR031C_A_peptide_translation
   1022 H2O + 511 ATP + 511 GTP + 23 Ala-tRNA(Ala) + 26 Arg-tRNA(Arg) + 11 Asn-tRNA(Asn) + 9 Asp-tRNA(Asp) + 8 Gln-tRNA(Gln) + 8 Glu-tRNA(Glu) + 35 Gly-tRNA(Gly) + 10 His-tRNA(His) + 18 Ile-tRNA(Ile) + 16 Leu-tRNA(Leu) + 19 Lys-tRNA(Lys) + 3 Met-tRNA(Met) + 5 Phe-tRNA(Phe) + 11 Pro-tRNA(Pro) + 15 Ser-tRNA(Ser) + 10 Thr-tRNA(Thr) + Trp-tRNA(Trp) + 7 Tyr-tRNA(Tyr) + 20 Val-tRNA(Val) => 1022 H+ + 1022 phosphate + 511 ADP + 511 GDP + 23 tRNA(Ala) + 26 tRNA(Arg) + 11 tRNA(Asn) + 9 tRNA(Asp) + 8 tRNA(Gln) + 8 tRNA(Glu) + 35 tRNA(Gly) + 10 tRNA(His) + 18 tRNA(Ile) + 16 tRNA(Leu) + 19 tRNA(Lys) + 3 tRNA(Met) + 5 tRNA(Phe) + 11 tRNA(Pro) + 15 tRNA(Ser) + 10 tRNA(Thr) + tRNA(Trp) + 7 tRNA(Tyr) + 20 tRNA(Val) + YFR031C_A_peptide  (cytoplasm)

20998. r_YFR032C_A_peptide_translation
   242 H2O + 121 ATP + 121 GTP + 9 Ala-tRNA(Ala) + 4 Arg-tRNA(Arg) + 4 Asn-tRNA(Asn) + Asp-tRNA(Asp) + Gln-tRNA(Gln) + 3 Gly-tRNA(Gly) + 6 His-tRNA(His) + Ile-tRNA(Ile) + 3 Leu-tRNA(Leu) + 13 Lys-tRNA(Lys) + 2 Met-tRNA(Met) + Phe-tRNA(Phe) + 3 Pro-tRNA(Pro) + 2 Ser-tRNA(Ser) + 4 Thr-tRNA(Thr) + 2 Tyr-tRNA(Tyr) + Val-tRNA(Val) => 242 H+ + 242 phosphate + 121 ADP + 121 GDP + 9 tRNA(Ala) + 4 tRNA(Arg) + 4 tRNA(Asn) + tRNA(Asp) + tRNA(Gln) + 3 tRNA(Gly) + 6 tRNA(His) + tRNA(Ile) + 3 tRNA(Leu) + 13 tRNA(Lys) + 2 tRNA(Met) + tRNA(Phe) + 3 tRNA(Pro) + 2 tRNA(Ser) + 4 tRNA(Thr) + 2 tRNA(Tyr) + tRNA(Val) + YFR032C_A_peptide  (cytoplasm)

20999. r_YFR050C_peptide_translation
   1070 H2O + 535 ATP + 535 GTP + 23 Ala-tRNA(Ala) + 13 Arg-tRNA(Arg) + 20 Asn-tRNA(Asn) + 17 Asp-tRNA(Asp) + 10 Gln-tRNA(Gln) + 11 Glu-tRNA(Glu) + 19 Gly-tRNA(Gly) + 3 His-tRNA(His) + 18 Ile-tRNA(Ile) + 21 Leu-tRNA(Leu) + 12 Lys-tRNA(Lys) + 10 Met-tRNA(Met) + 8 Phe-tRNA(Phe) + 11 Pro-tRNA(Pro) + 18 Ser-tRNA(Ser) + 16 Thr-tRNA(Thr) + 3 Trp-tRNA(Trp) + 13 Tyr-tRNA(Tyr) + 21 Val-tRNA(Val) => 1070 H+ + 1070 phosphate + 535 ADP + 535 GDP + 23 tRNA(Ala) + 13 tRNA(Arg) + 20 tRNA(Asn) + 17 tRNA(Asp) + 10 tRNA(Gln) + 11 tRNA(Glu) + 19 tRNA(Gly) + 3 tRNA(His) + 18 tRNA(Ile) + 21 tRNA(Leu) + 12 tRNA(Lys) + 10 tRNA(Met) + 8 tRNA(Phe) + 11 tRNA(Pro) + 18 tRNA(Ser) + 16 tRNA(Thr) + 3 tRNA(Trp) + 13 tRNA(Tyr) + 21 tRNA(Val) + YFR050C_peptide  (cytoplasm)

21000. r_YFR052W_peptide_translation
   1102 H2O + 551 ATP + 551 GTP + 14 Ala-tRNA(Ala) + 4 Arg-tRNA(Arg) + 25 Asn-tRNA(Asn) + 19 Asp-tRNA(Asp) + Cys-tRNA(Cys) + 10 Gln-tRNA(Gln) + 24 Glu-tRNA(Glu) + 4 Gly-tRNA(Gly) + 4 His-tRNA(His) + 24 Ile-tRNA(Ile) + 37 Leu-tRNA(Leu) + 25 Lys-tRNA(Lys) + 7 Met-tRNA(Met) + 14 Phe-tRNA(Phe) + 8 Pro-tRNA(Pro) + 26 Ser-tRNA(Ser) + 9 Thr-tRNA(Thr) + 3 Trp-tRNA(Trp) + 13 Tyr-tRNA(Tyr) + 4 Val-tRNA(Val) => 1102 H+ + 1102 phosphate + 551 ADP + 551 GDP + 14 tRNA(Ala) + 4 tRNA(Arg) + 25 tRNA(Asn) + 19 tRNA(Asp) + tRNA(Cys) + 10 tRNA(Gln) + 24 tRNA(Glu) + 4 tRNA(Gly) + 4 tRNA(His) + 24 tRNA(Ile) + 37 tRNA(Leu) + 25 tRNA(Lys) + 7 tRNA(Met) + 14 tRNA(Phe) + 8 tRNA(Pro) + 26 tRNA(Ser) + 9 tRNA(Thr) + 3 tRNA(Trp) + 13 tRNA(Tyr) + 4 tRNA(Val) + YFR052W_peptide  (cytoplasm)

21001. r_YGL011C_peptide_translation
   1014 H2O + 507 ATP + 507 GTP + 28 Ala-tRNA(Ala) + 11 Arg-tRNA(Arg) + 11 Asn-tRNA(Asn) + 14 Asp-tRNA(Asp) + 3 Cys-tRNA(Cys) + 8 Gln-tRNA(Gln) + 18 Glu-tRNA(Glu) + 14 Gly-tRNA(Gly) + 4 His-tRNA(His) + 18 Ile-tRNA(Ile) + 15 Leu-tRNA(Leu) + 18 Lys-tRNA(Lys) + 7 Met-tRNA(Met) + 10 Phe-tRNA(Phe) + 10 Pro-tRNA(Pro) + 14 Ser-tRNA(Ser) + 18 Thr-tRNA(Thr) + Trp-tRNA(Trp) + 13 Tyr-tRNA(Tyr) + 18 Val-tRNA(Val) => 1014 H+ + 1014 phosphate + 507 ADP + 507 GDP + 28 tRNA(Ala) + 11 tRNA(Arg) + 11 tRNA(Asn) + 14 tRNA(Asp) + 3 tRNA(Cys) + 8 tRNA(Gln) + 18 tRNA(Glu) + 14 tRNA(Gly) + 4 tRNA(His) + 18 tRNA(Ile) + 15 tRNA(Leu) + 18 tRNA(Lys) + 7 tRNA(Met) + 10 tRNA(Phe) + 10 tRNA(Pro) + 14 tRNA(Ser) + 18 tRNA(Thr) + tRNA(Trp) + 13 tRNA(Tyr) + 18 tRNA(Val) + YGL011C_peptide  (cytoplasm)

21002. r_YGL019W_peptide_translation
   1118 H2O + 559 ATP + 559 GTP + 12 Ala-tRNA(Ala) + 13 Arg-tRNA(Arg) + 6 Asn-tRNA(Asn) + 22 Asp-tRNA(Asp) + 9 Cys-tRNA(Cys) + 11 Gln-tRNA(Gln) + 36 Glu-tRNA(Glu) + 16 Gly-tRNA(Gly) + 8 His-tRNA(His) + 8 Ile-tRNA(Ile) + 21 Leu-tRNA(Leu) + 15 Lys-tRNA(Lys) + 8 Met-tRNA(Met) + 18 Phe-tRNA(Phe) + 13 Pro-tRNA(Pro) + 22 Ser-tRNA(Ser) + 10 Thr-tRNA(Thr) + 4 Trp-tRNA(Trp) + 12 Tyr-tRNA(Tyr) + 15 Val-tRNA(Val) => 1118 H+ + 1118 phosphate + 559 ADP + 559 GDP + 12 tRNA(Ala) + 13 tRNA(Arg) + 6 tRNA(Asn) + 22 tRNA(Asp) + 9 tRNA(Cys) + 11 tRNA(Gln) + 36 tRNA(Glu) + 16 tRNA(Gly) + 8 tRNA(His) + 8 tRNA(Ile) + 21 tRNA(Leu) + 15 tRNA(Lys) + 8 tRNA(Met) + 18 tRNA(Phe) + 13 tRNA(Pro) + 22 tRNA(Ser) + 10 tRNA(Thr) + 4 tRNA(Trp) + 12 tRNA(Tyr) + 15 tRNA(Val) + YGL019W_peptide  (cytoplasm)

21003. r_YGL029W_peptide_translation
   486 H2O + 243 ATP + 243 GTP + 11 Ala-tRNA(Ala) + 15 Arg-tRNA(Arg) + 4 Asn-tRNA(Asn) + 2 Asp-tRNA(Asp) + 4 Gln-tRNA(Gln) + 18 Glu-tRNA(Glu) + 3 Gly-tRNA(Gly) + His-tRNA(His) + Ile-tRNA(Ile) + 9 Leu-tRNA(Leu) + 27 Lys-tRNA(Lys) + 5 Met-tRNA(Met) + Phe-tRNA(Phe) + 2 Pro-tRNA(Pro) + 4 Ser-tRNA(Ser) + 5 Thr-tRNA(Thr) + 2 Trp-tRNA(Trp) + Tyr-tRNA(Tyr) + 6 Val-tRNA(Val) => 486 H+ + 486 phosphate + 243 ADP + 243 GDP + 11 tRNA(Ala) + 15 tRNA(Arg) + 4 tRNA(Asn) + 2 tRNA(Asp) + 4 tRNA(Gln) + 18 tRNA(Glu) + 3 tRNA(Gly) + tRNA(His) + tRNA(Ile) + 9 tRNA(Leu) + 27 tRNA(Lys) + 5 tRNA(Met) + tRNA(Phe) + 2 tRNA(Pro) + 4 tRNA(Ser) + 5 tRNA(Thr) + 2 tRNA(Trp) + tRNA(Tyr) + 6 tRNA(Val) + YGL029W_peptide  (cytoplasm)

21004. r_YGL030W_peptide_translation
   426 H2O + 213 ATP + 213 GTP + 8 Ala-tRNA(Ala) + 3 Arg-tRNA(Arg) + 4 Asn-tRNA(Asn) + 2 Asp-tRNA(Asp) + 4 Gln-tRNA(Gln) + 5 Glu-tRNA(Glu) + 9 Gly-tRNA(Gly) + 7 Ile-tRNA(Ile) + 13 Leu-tRNA(Leu) + 12 Lys-tRNA(Lys) + 3 Met-tRNA(Met) + 2 Phe-tRNA(Phe) + 2 Pro-tRNA(Pro) + 10 Ser-tRNA(Ser) + 7 Thr-tRNA(Thr) + 6 Tyr-tRNA(Tyr) + 9 Val-tRNA(Val) => 426 H+ + 426 phosphate + 213 ADP + 213 GDP + 8 tRNA(Ala) + 3 tRNA(Arg) + 4 tRNA(Asn) + 2 tRNA(Asp) + 4 tRNA(Gln) + 5 tRNA(Glu) + 9 tRNA(Gly) + 7 tRNA(Ile) + 13 tRNA(Leu) + 12 tRNA(Lys) + 3 tRNA(Met) + 2 tRNA(Phe) + 2 tRNA(Pro) + 10 tRNA(Ser) + 7 tRNA(Thr) + 6 tRNA(Tyr) + 9 tRNA(Val) + YGL030W_peptide  (cytoplasm)

21005. r_YGL031C_peptide_translation
   626 H2O + 313 ATP + 313 GTP + 18 Ala-tRNA(Ala) + 16 Arg-tRNA(Arg) + 4 Asn-tRNA(Asn) + 3 Asp-tRNA(Asp) + 7 Gln-tRNA(Gln) + 10 Glu-tRNA(Glu) + 8 Gly-tRNA(Gly) + 2 His-tRNA(His) + 7 Ile-tRNA(Ile) + 7 Leu-tRNA(Leu) + 30 Lys-tRNA(Lys) + 2 Met-tRNA(Met) + 8 Phe-tRNA(Phe) + 4 Pro-tRNA(Pro) + 14 Ser-tRNA(Ser) + 7 Thr-tRNA(Thr) + Trp-tRNA(Trp) + Tyr-tRNA(Tyr) + 7 Val-tRNA(Val) => 626 H+ + 626 phosphate + 313 ADP + 313 GDP + 18 tRNA(Ala) + 16 tRNA(Arg) + 4 tRNA(Asn) + 3 tRNA(Asp) + 7 tRNA(Gln) + 10 tRNA(Glu) + 8 tRNA(Gly) + 2 tRNA(His) + 7 tRNA(Ile) + 7 tRNA(Leu) + 30 tRNA(Lys) + 2 tRNA(Met) + 8 tRNA(Phe) + 4 tRNA(Pro) + 14 tRNA(Ser) + 7 tRNA(Thr) + tRNA(Trp) + tRNA(Tyr) + 7 tRNA(Val) + YGL031C_peptide  (cytoplasm)

21006. r_YGL048C_peptide_translation
   1626 H2O + 813 ATP + 813 GTP + 26 Ala-tRNA(Ala) + 27 Arg-tRNA(Arg) + 14 Asn-tRNA(Asn) + 20 Asp-tRNA(Asp) + 4 Cys-tRNA(Cys) + 13 Gln-tRNA(Gln) + 35 Glu-tRNA(Glu) + 27 Gly-tRNA(Gly) + 8 His-tRNA(His) + 31 Ile-tRNA(Ile) + 37 Leu-tRNA(Leu) + 36 Lys-tRNA(Lys) + 15 Met-tRNA(Met) + 10 Phe-tRNA(Phe) + 16 Pro-tRNA(Pro) + 24 Ser-tRNA(Ser) + 18 Thr-tRNA(Thr) + 8 Tyr-tRNA(Tyr) + 37 Val-tRNA(Val) => 1626 H+ + 1626 phosphate + 813 ADP + 813 GDP + 26 tRNA(Ala) + 27 tRNA(Arg) + 14 tRNA(Asn) + 20 tRNA(Asp) + 4 tRNA(Cys) + 13 tRNA(Gln) + 35 tRNA(Glu) + 27 tRNA(Gly) + 8 tRNA(His) + 31 tRNA(Ile) + 37 tRNA(Leu) + 36 tRNA(Lys) + 15 tRNA(Met) + 10 tRNA(Phe) + 16 tRNA(Pro) + 24 tRNA(Ser) + 18 tRNA(Thr) + 8 tRNA(Tyr) + 37 tRNA(Val) + YGL048C_peptide  (cytoplasm)

21007. r_YGL076C_peptide_translation
   982 H2O + 491 ATP + 491 GTP + 24 Ala-tRNA(Ala) + 15 Arg-tRNA(Arg) + 14 Asn-tRNA(Asn) + 4 Asp-tRNA(Asp) + 12 Gln-tRNA(Gln) + 16 Glu-tRNA(Glu) + 15 Gly-tRNA(Gly) + 4 His-tRNA(His) + 21 Ile-tRNA(Ile) + 20 Leu-tRNA(Leu) + 29 Lys-tRNA(Lys) + 3 Met-tRNA(Met) + 10 Phe-tRNA(Phe) + 11 Pro-tRNA(Pro) + 12 Ser-tRNA(Ser) + 9 Thr-tRNA(Thr) + 2 Trp-tRNA(Trp) + 10 Tyr-tRNA(Tyr) + 14 Val-tRNA(Val) => 982 H+ + 982 phosphate + 491 ADP + 491 GDP + 24 tRNA(Ala) + 15 tRNA(Arg) + 14 tRNA(Asn) + 4 tRNA(Asp) + 12 tRNA(Gln) + 16 tRNA(Glu) + 15 tRNA(Gly) + 4 tRNA(His) + 21 tRNA(Ile) + 20 tRNA(Leu) + 29 tRNA(Lys) + 3 tRNA(Met) + 10 tRNA(Phe) + 11 tRNA(Pro) + 12 tRNA(Ser) + 9 tRNA(Thr) + 2 tRNA(Trp) + 10 tRNA(Tyr) + 14 tRNA(Val) + YGL076C_peptide  (cytoplasm)

21008. r_YGL078C_peptide_translation
   2098 H2O + 1049 ATP + 1049 GTP + 33 Ala-tRNA(Ala) + 20 Arg-tRNA(Arg) + 20 Asn-tRNA(Asn) + 32 Asp-tRNA(Asp) + 3 Cys-tRNA(Cys) + 23 Gln-tRNA(Gln) + 44 Glu-tRNA(Glu) + 29 Gly-tRNA(Gly) + 11 His-tRNA(His) + 27 Ile-tRNA(Ile) + 49 Leu-tRNA(Leu) + 69 Lys-tRNA(Lys) + 7 Met-tRNA(Met) + 17 Phe-tRNA(Phe) + 22 Pro-tRNA(Pro) + 30 Ser-tRNA(Ser) + 31 Thr-tRNA(Thr) + 2 Trp-tRNA(Trp) + 13 Tyr-tRNA(Tyr) + 42 Val-tRNA(Val) => 2098 H+ + 2098 phosphate + 1049 ADP + 1049 GDP + 33 tRNA(Ala) + 20 tRNA(Arg) + 20 tRNA(Asn) + 32 tRNA(Asp) + 3 tRNA(Cys) + 23 tRNA(Gln) + 44 tRNA(Glu) + 29 tRNA(Gly) + 11 tRNA(His) + 27 tRNA(Ile) + 49 tRNA(Leu) + 69 tRNA(Lys) + 7 tRNA(Met) + 17 tRNA(Phe) + 22 tRNA(Pro) + 30 tRNA(Ser) + 31 tRNA(Thr) + 2 tRNA(Trp) + 13 tRNA(Tyr) + 42 tRNA(Val) + YGL078C_peptide  (cytoplasm)

21009. r_YGL099W_peptide_translation
   2566 H2O + 1283 ATP + 1283 GTP + 50 Ala-tRNA(Ala) + 38 Arg-tRNA(Arg) + 39 Asn-tRNA(Asn) + 43 Asp-tRNA(Asp) + 4 Cys-tRNA(Cys) + 27 Gln-tRNA(Gln) + 49 Glu-tRNA(Glu) + 35 Gly-tRNA(Gly) + 11 His-tRNA(His) + 28 Ile-tRNA(Ile) + 61 Leu-tRNA(Leu) + 62 Lys-tRNA(Lys) + 11 Met-tRNA(Met) + 24 Phe-tRNA(Phe) + 33 Pro-tRNA(Pro) + 37 Ser-tRNA(Ser) + 26 Thr-tRNA(Thr) + 7 Trp-tRNA(Trp) + 21 Tyr-tRNA(Tyr) + 35 Val-tRNA(Val) => 2566 H+ + 2566 phosphate + 1283 ADP + 1283 GDP + 50 tRNA(Ala) + 38 tRNA(Arg) + 39 tRNA(Asn) + 43 tRNA(Asp) + 4 tRNA(Cys) + 27 tRNA(Gln) + 49 tRNA(Glu) + 35 tRNA(Gly) + 11 tRNA(His) + 28 tRNA(Ile) + 61 tRNA(Leu) + 62 tRNA(Lys) + 11 tRNA(Met) + 24 tRNA(Phe) + 33 tRNA(Pro) + 37 tRNA(Ser) + 26 tRNA(Thr) + 7 tRNA(Trp) + 21 tRNA(Tyr) + 35 tRNA(Val) + YGL099W_peptide  (cytoplasm)

21010. r_YGL103W_peptide_translation
   602 H2O + 301 ATP + 301 GTP + 12 Ala-tRNA(Ala) + 12 Arg-tRNA(Arg) + 3 Asn-tRNA(Asn) + 5 Asp-tRNA(Asp) + 4 Gln-tRNA(Gln) + 5 Glu-tRNA(Glu) + 18 Gly-tRNA(Gly) + 10 His-tRNA(His) + 9 Ile-tRNA(Ile) + 9 Leu-tRNA(Leu) + 18 Lys-tRNA(Lys) + 5 Met-tRNA(Met) + 5 Phe-tRNA(Phe) + 8 Pro-tRNA(Pro) + 5 Ser-tRNA(Ser) + 5 Thr-tRNA(Thr) + 2 Trp-tRNA(Trp) + 5 Tyr-tRNA(Tyr) + 10 Val-tRNA(Val) => 602 H+ + 602 phosphate + 301 ADP + 301 GDP + 12 tRNA(Ala) + 12 tRNA(Arg) + 3 tRNA(Asn) + 5 tRNA(Asp) + 4 tRNA(Gln) + 5 tRNA(Glu) + 18 tRNA(Gly) + 10 tRNA(His) + 9 tRNA(Ile) + 9 tRNA(Leu) + 18 tRNA(Lys) + 5 tRNA(Met) + 5 tRNA(Phe) + 8 tRNA(Pro) + 5 tRNA(Ser) + 5 tRNA(Thr) + 2 tRNA(Trp) + 5 tRNA(Tyr) + 10 tRNA(Val) + YGL103W_peptide  (cytoplasm)

21011. r_YGL111W_peptide_translation
   1858 H2O + 929 ATP + 929 GTP + 26 Ala-tRNA(Ala) + 16 Arg-tRNA(Arg) + 20 Asn-tRNA(Asn) + 34 Asp-tRNA(Asp) + 3 Cys-tRNA(Cys) + 13 Gln-tRNA(Gln) + 33 Glu-tRNA(Glu) + 27 Gly-tRNA(Gly) + 8 His-tRNA(His) + 26 Ile-tRNA(Ile) + 49 Leu-tRNA(Leu) + 52 Lys-tRNA(Lys) + 10 Met-tRNA(Met) + 19 Phe-tRNA(Phe) + 15 Pro-tRNA(Pro) + 41 Ser-tRNA(Ser) + 20 Thr-tRNA(Thr) + 5 Trp-tRNA(Trp) + 11 Tyr-tRNA(Tyr) + 36 Val-tRNA(Val) => 1858 H+ + 1858 phosphate + 929 ADP + 929 GDP + 26 tRNA(Ala) + 16 tRNA(Arg) + 20 tRNA(Asn) + 34 tRNA(Asp) + 3 tRNA(Cys) + 13 tRNA(Gln) + 33 tRNA(Glu) + 27 tRNA(Gly) + 8 tRNA(His) + 26 tRNA(Ile) + 49 tRNA(Leu) + 52 tRNA(Lys) + 10 tRNA(Met) + 19 tRNA(Phe) + 15 tRNA(Pro) + 41 tRNA(Ser) + 20 tRNA(Thr) + 5 tRNA(Trp) + 11 tRNA(Tyr) + 36 tRNA(Val) + YGL111W_peptide  (cytoplasm)